Saccharomyces cerevisiae-O-971.673428820528 (SandraCastilloPriego/CarveFungi): Amino sugar and nucleotide sugar metabolism
Organism: Saccharomyces cerevisiae
7 reactions and 13 genes.
The model file names no subsystems; reactions are grouped by the subsystem or pathway that their identifiers have in BiGG, VMH, KEGG or MetaCyc, so a group may be only a fragment of its pathway.

1. NADH:ferricytochrome-b5 oxidoreductase (1.6.2.2)
   2 ferricytochrome b5 + NADH(2-) <-> 2 ferrocytochrome b5 + H+ + NAD(1-)  (mitochondrion)
   Genes: NP_012772.1 or NP_013623.1

2. ATP:D-glucosamine 6-phosphotransferase (2.7.1.1|2.7.1.8)
   ATP(4-) + D-glucosamine(1+) -> ADP(3-) + alpha-D-glucosamine 6-phosphate + H+  (cytosol)
   Genes: NP_011261.1 or NP_010804.3 or NP_116711.3 or NP_009890.1

3. acetyl-CoA:D-glucosamine-6-phosphate N-acetyltransferase (2.3.1.4)
   acetyl-CoA(4-) + alpha-D-glucosamine 6-phosphate <-> N-acetyl-D-glucosamine 6-phosphate + coenzyme A(4-) + H+  (cytosol)
   Genes: NP_116637.1

4. N-Acetyl-D-glucosamine 1-phosphate 1.6-phosphomutase (5.4.2.3)
   N-acetyl-D-glucosamine 6-phosphate <-> N-acetyl-alpha-D-glucosamine 1-phosphate(2-)  (cytosol)
   Genes: NP_010856.1

5. UTP:N-acetyl-D-glucosamine-1-phosphate uridylyltransferase (2.7.7.23)
   N-acetyl-alpha-D-glucosamine 1-phosphate(2-) + H+ + UTP(4-) -> diphosphate(3-) + UDP-N-acetyl-alpha-D-glucosamine(2-)  (cytosol)
   Genes: NP_010180.1

6. UDP-N-acetyl-D-glucosamine:chitin 4-beta-N-acetylglucosaminyl-transferase (2.4.1.16)
   UDP-N-acetyl-alpha-D-glucosamine(2-) -> Chitin monomer + H+ + UDP(3-)  (cytosol)
   Genes: NP_009579.1 or NP_014207.2

7. Chitin amidohydrolase (3.5.1.41)
   Chitin monomer + water -> acetate + chitosan + H+  (cytosol)
   Genes: NP_013411.1 or NP_013410.1

Genes: NP_012772.1, NP_013623.1, NP_116637.1, NP_009579.1, NP_014207.2, NP_011261.1, NP_010804.3, NP_116711.3, NP_009890.1, NP_010180.1, NP_013411.1, NP_013410.1, NP_010856.1